Generated by homology with MetaCyc database (JunGeng/Microbiota-D3): glycerol degradation to butanol
Organism: Streptococcus anginosus C238
5 reactions and 5 genes.

1. glyceraldehyde-3-phosphate dehydrogenase;NAD-dependent glyceraldehyde-3-phosphate dehydrogenase;NAD+-dependent glyceraldehyde-3-phosphate dehydrogenase;glyceraldehyde 3-phosphate dehydrogenase, EC 1.2.1.12
   D-glyceraldehyde 3-phosphate + NAD+ + phosphate <=> 3-phospho-D-glyceroyl-phosphate + NADH + H+  (system)
   Genes: WP_003036557.1

2. phosphoglycerate kinase;3-phosphoglycerate kinase, EC 2.7.2.3
   ATP + 3-phospho-D-glycerate <=> ADP + 3-phospho-D-glyceroyl-phosphate  (system)
   Genes: WP_003033487.1

3. enolase;phosphoglycerate enolase;phosphopyruvate hydratase, EC 4.2.1.11
   2-phospho-D-glycerate <=> phosphoenolpyruvate + H2O  (system)
   Genes: eno [WP_003029634.1]

4. pyruvate kinase, EC 2.7.1.40
   ADP + phosphoenolpyruvate + H+ => ATP + pyruvate  (system)
   Genes: WP_003037862.1

5. triose phosphate isomerase;D-glyceraldehyde-3-phosphate aldose-ketose-isomerase;triosephosphate isomerase;triose-phosphate isomerase, EC 5.3.1.1
   D-glyceraldehyde 3-phosphate <=> glycerone phosphate  (system)
   Genes: WP_003035955.1

Genes: WP_003036557.1, eno, WP_003035955.1, WP_003033487.1, WP_003037862.1